Path2Models BMID000000140929: Geraniol degradation
Organism: Desulfotomaculum reducens (strain MI-1)
3 reactions and 2 genes.
The model assigns no subsystems; reactions are grouped by the KEGG pathway of their KEGG reaction, so a group may be only a fragment of its pathway. Arrows are two-way because the pipeline did not curate directions.

1. 3-methylcrotonyl-CoA:acetyl-CoA C-acyltransferase, EC 2.3.1.16
   CoA + 5-methyl-3-oxo-4-hexenoyl-CoA <=> acetyl-CoA(4-) + 3-methylbut-2-enoyl-CoA  (intracellular)
   Genes: Dred_0348
   KEGG R08095

2. 7-methyl-3-oxo-6-octenoyl-CoA:acetyl-CoA C-acyltransferase, EC 2.3.1.-, 2.3.1.16
   CoA + 7-methyl-3-oxooct-6-enoyl-CoA OK <=> acetyl-CoA(4-) + 5-methylhex-4-enoyl-CoA  (intracellular)
   Genes: Dred_0348
   KEGG R08091

3. R08097, EC 2.8.3.-
   H2O + cis-geranoyl-CoA(4-) <=> H(+) + CoA + geranate  (intracellular)
   Genes: Dred_1891
   KEGG R08097

Genes: Dred_0348, Dred_1891